One subsystem of filtered-Reactions.tbl (DriesClose/Validation-PaRMMoSaHN), a genome-scale metabolic model of an organism or community that the file does not name: 5 reactions and 1 gene.

1. acyl-CoA oxidase (octadecanoyl-CoA), peroxisomal, EC 1.3.3.6
   H+ + O2 + strcoa → H2O2 + (2E)-Octadecenoyl-CoA  (cytosol)
   Genes: KMAKEL_15255

2. acyl-CoA oxidase (hexadecanoyl-CoA), peroxisomal, EC 1.3.3.6
   O2 + Palmitoyl-CoA → H2O2 + (2E)-Hexadecenoyl-CoA  (cytosol)
   Genes: KMAKEL_15255

3. acyl-CoA oxidase, EC 1.3.3.6
   O2 + Myristoyl-CoA → H2O2 + (2E)-Tetradecenoyl-CoA  (cytosol)
   Genes: KMAKEL_15255

4. acyl-CoA oxidase (dodecanoyl-CoA), peroxisomal, EC 1.3.3.6
   O2 + Lauroyl-CoA → H2O2 + (2E)-Dodecenoyl-CoA  (cytosol)
   Genes: KMAKEL_15255

5. acyl-CoA oxidase (decanoyl-CoA), peroxisomal, EC 1.3.3.6
   O2 + Decanoyl-CoA → H2O2 + (2E)-Decenoyl-CoA  (cytosol)
   Genes: KMAKEL_15255

Subsystem: oleate beta-oxidation (isomerase-dependent, yeast)